ROS detoxification in Escherichia coli TW00353
Subsystem of AGORA2 Escherichia coli TW00353, a genome-scale metabolic model of Escherichia coli TW00353, version 2.01. It holds 3 reactions and 6 genes.

- 2 H+ + 2 superoxide -> Hydrogen peroxide + O2 in the cytosol. Superoxide Dismutase (EC 1.15.1.1), encoded by BD92_RS02790 or BD92_RS14200 or BD92_RS14245. KEGG R00275; MetaNetX MNXR104498.
- Hydrogen peroxide + Reduced thioredoxin -> 2 H2O + Oxidized thioredoxin in the cytosol. hydrogen peroxide reductase (thioredoxin) (EC 1.11.1.7), encoded by BD92_RS03385. MetaNetX MNXR84323.
- 2 Hydrogen peroxide -> 2 H2O + O2 in the cytosol. Hydrogen-Peroxide:Hydrogen-Peroxide Oxidoreductase Ec:1.11.1.6, encoded by BD92_RS13825 or BD92_RS02520. MetaNetX MNXR1045.